Pathway: D-Amino acid metabolism - Yersinia pestis Pestoides F (biovar Antiqua)
KEGG pathway ypp00470
Organism: Yersinia pestis Pestoides F (biovar Antiqua) (Prokaryotes > Bacteria > Enterobacteria > Yersinia)
Projected from a reference pathway through KEGG orthologs, so not all of it need apply to this organism.
Class: Metabolism > Metabolism of other amino acids

## Staphylopine biosynthesis, L-histidine => staphylopine (module M00949, partly present)
1. L-Histidine <=> D-Histidine. Reaction R12313. No gene is listed for this step.
2. D-Histidine => (2S)-2-Amino-4-{[(1R)-1-carboxy-2-(1H-imidazol-4-yl)ethyl]amino}butanoate. S-Adenosyl-L-methionine + D-Histidine <=> (2S)-2-Amino-4-{[(1R)-1-carboxy-2-(1H-imidazol-4-yl)ethyl]amino}butanoate + 5'-Methylthioadenosine (R12341, EC 2.5.1.152). Catalysed by histidine 2-aminobutanoyltransferase: YPDSF_2353.
3. (2S)-2-Amino-4-{[(1R)-1-carboxy-2-(1H-imidazol-4-yl)ethyl]amino}butanoate => Staphylopine. Staphylopine + NADP+ + H2O <=> (2S)-2-Amino-4-{[(1R)-1-carboxy-2-(1H-imidazol-4-yl)ethyl]amino}butanoate + Pyruvate + NADPH + H+ (R12237, EC 1.5.1.52). Catalysed by staphylopine/pseudopaline/yersinopine dehydrogenase: YPDSF_2352.

## Further reactions
L-Arginine <=> D-Arginine (R00567, EC 5.1.1.10). Catalysed by amino-acid racemase: YPDSF_2002; amino-acid racemase: YPDSF_1761.
L-Alanine <=> D-Alanine (R00401, EC 5.1.1.1). Catalysed by alanine racemase: YPDSF_3651.
D-Alanine => D-Alanyl-D-alanine. ATP + 2 D-Alanine <=> ADP + Orthophosphate + D-Alanyl-D-alanine (R01150, EC 6.3.2.4). Catalysed by D-alanine-D-alanine ligase: YPDSF_3085.
L-Glutamine <=> D-Glutamine (R00579, EC 5.1.1.10). Catalysed by amino-acid racemase: YPDSF_2002; amino-acid racemase: YPDSF_1761.
D-Glutamine => D-Glutamate. D-Glutamine + H2O <=> D-Glutamate + Ammonia (R01579, EC 3.5.1.2). Catalysed by glutaminase: YPDSF_0565, YPDSF_1184.
D-Glutamate => UDP-N-acetylmuramoyl-L-alanyl-D-glutamate. ATP + UDP-N-acetylmuramoyl-L-alanine + D-Glutamate <=> ADP + Orthophosphate + UDP-N-acetylmuramoyl-L-alanyl-D-glutamate (R02783, EC 6.3.2.9). Catalysed by UDP-N-acetylmuramoylalanine--D-glutamate ligase: YPDSF_3089.
N-Acetyl-D-glutamate <=> N-Acetyl-L-glutamate (R13097, EC 5.1.1.25). Catalysed by L-Ala-D/L-Glu epimerase / N-acetyl-D-glutamate racemase: YPDSF_0804.
L-Glutamate <=> D-Glutamate (R00260, EC 5.1.1.3). Catalysed by glutamate racemase: YPDSF_3521.
L-Serine <=> D-Serine (R00589, EC 5.1.1.10). Catalysed by amino-acid racemase: YPDSF_2002; amino-acid racemase: YPDSF_1761.
L-Ornithine <=> D-Ornithine (R00672, EC 5.1.1.10). Catalysed by amino-acid racemase: YPDSF_2002; amino-acid racemase: YPDSF_1761.
D-Phenylalanine => Phenylpyruvate. D-Phenylalanine + H2O + Quinone <=> Phenylpyruvate + Ammonia + Hydroquinone (R01374, EC 1.4.5.1). Catalysed by D-amino-acid dehydrogenase: YPDSF_0986.
L-Cysteine <=> D-Cysteine (R00903, EC 5.1.1.10). Catalysed by amino-acid racemase: YPDSF_2002; amino-acid racemase: YPDSF_1761.
D-Cysteine => Pyruvate. D-Cysteine + H2O <=> Hydrogen sulfide + Ammonia + Pyruvate (R01874, EC 4.4.1.15). Catalysed by D-cysteine desulfhydrase: YPDSF_1281.
LL-2,6-Diaminoheptanedioate <=> meso-2,6-Diaminoheptanedioate (R02735, EC 5.1.1.7). Catalysed by diaminopimelate epimerase: YPDSF_3462.
meso-2,6-Diaminoheptanedioate => L-Lysine. meso-2,6-Diaminoheptanedioate <=> L-Lysine + CO2 (R00451, EC 4.1.1.20). Catalysed by diaminopimelate decarboxylase: YPDSF_1713.
L-Lysine <=> D-Lysine (R00460, EC 5.1.1.10). Catalysed by amino-acid racemase: YPDSF_2002; amino-acid racemase: YPDSF_1761.
Pseudopaline + NADP+ + H2O <=> N-[(3S)-3-Amino-3-carboxypropyl]-L-histidine + 2-Oxoglutarate + NADPH + H+ (R13703). Catalysed by staphylopine/pseudopaline/yersinopine dehydrogenase: YPDSF_2352.
